SRR9206197.asm1 (Gibbons-Lab/2021_microbiome_course_data): Alanine and Aspartate Metabolism
Organism: an organism or community that the file does not name
9 reactions and 15 genes.
The model file names no subsystems; reactions are grouped by the subsystem or pathway that their identifiers have in BiGG, VMH, KEGG or MetaCyc, so a group may be only a fragment of its pathway.

- L-Alanine <-> D-Alanine in the cytosol. Alanine racemase (EC 5.1.1.1), encoded by k141_108_40 or k141_60_25.
- 2-Oxoglutarate + L-Alanine <-> L-Glutamate + Pyruvate in the cytosol. L-alanine transaminase (EC 2.6.1.2), encoded by k141_151_32 or k141_157_43 or k141_24_33.
- 2-Oxoglutarate + L-Aspartate <-> L-Glutamate + Oxaloacetate in the cytosol. Aspartate transaminase (EC 2.6.1.1), encoded by k141_100_73 or k141_151_32 or k141_157_43 or k141_22_6 or k141_24_33 or k141_75_11.
- L-Asparagine + H2O -> L-Aspartate + Ammonium in the periplasm. L-asparaginase (EC 3.5.1.1, 3.5.1.38, 3.5.5.4), encoded by k141_16_41 or k141_76_6.
- L-Asparagine + H2O -> L-Aspartate + Ammonium in the cytosol. L-asparaginase (EC 3.5.1.1, 3.5.1.38, 3.5.5.4), encoded by k141_16_41 or k141_49_150 or k141_76_6.
- L-Aspartate + ATP + L-Glutamine + H2O -> AMP + L-Asparagine + L-Glutamate + H+ + Diphosphate in the cytosol. Asparagine synthase (glutamine-hydrolysing) (EC 6.3.5.4), encoded by k141_49_150 or k141_65_16.
- L-Aspartate + ATP + Ammonium -> AMP + L-Asparagine + H+ + Diphosphate in the cytosol. Asparagine synthetase (EC 6.3.1.1, 6.3.5.4), encoded by k141_162_293 or k141_65_16 or k141_76_6.
- L-Aspartate + H2O + O2 -> Hydrogen peroxide + Ammonium + Oxaloacetate in the cytosol. L-aspartate oxidase (EC 1.4.3.16, 1.4.3.2), encoded by k141_90_70.
- L-Aspartate -> Fumarate + Ammonium in the cytosol. L-aspartase (EC 4.3.1.1), encoded by k141_76_8.